One subsystem of AGORA2 Shigella flexneri K 315, a genome-scale metabolic model of Shigella flexneri K 315, version 2.01: 1034 reactions (part 4 of 5).

616. potassium diffusion extracellular to periplasm
   potassium [extracellular space] <-> potassium [periplasm]

617. potassium transport via uniport reversible (facilitated diffusion), periplasmatic
   potassium [periplasm] <-> potassium [cytosol]

618. potassium proton antiporter irreversible, periplasmatic
   H+ [periplasm] + potassium [cytosol] -> H+ [cytosol] + potassium [periplasm]

619. D-lactate diffusion extracellular to periplasm
   D-lactate [extracellular space] <-> D-lactate [periplasm]

620. D-Lactate Transport via Proton Symport, periplasmatic
   H+ [periplasm] + D-lactate [periplasm] <-> H+ [cytosol] + D-lactate [cytosol]

621. L-lactate diffusion extracellular to periplasm
   L-lactate [extracellular space] <-> L-lactate [periplasm]

622. L-Lactate Reversible Transport via Proton Symport, periplasmatic
   H+ [periplasm] + L-lactate [periplasm] <-> H+ [cytosol] + L-lactate [cytosol]

623. L-cysteate(1-) diffusion extracellular to periplasm
   L-cysteate(1-) [extracellular space] <-> L-cysteate(1-) [periplasm]

624. L-cysteate transport via ABC system, periplasmatic
   L-cysteate(1-) [periplasm] + ATP [cytosol] + H2O [cytosol] -> L-cysteate(1-) [cytosol] + ADP [cytosol] + H+ [cytosol] + phosphate [cytosol]

625. L-leucine diffusion extracellular to periplasm
   L-leucine [extracellular space] <-> L-leucine [periplasm]

626. L-leucine transport via ABC system, periplasmatic
   ATP [cytosol] + H2O [cytosol] + L-leucine [periplasm] -> ADP [cytosol] + H+ [cytosol] + L-leucine [cytosol] + phosphate [cytosol]

627. L-leucine reversible transport via proton symport, periplasmatic
   H+ [periplasm] + L-leucine [periplasm] <-> H+ [cytosol] + L-leucine [cytosol]

628. beta-glucuronidase reaction product export Losartan-E3174/ losartan-M6, periplasmatic
   Losartan-E3174/ losartan-M6 [cytosol] -> Losartan-E3174/ losartan-M6 [periplasm]

629. Losartan-E3174/ losartan-M6 diffusion extracellular to periplasm
   Losartan-E3174/ losartan-M6 [extracellular space] <-> Losartan-E3174/ losartan-M6 [periplasm]

630. Losartan-N1-glucuronide diffusion extracellular to periplasm
   Losartan-N1-glucuronide [extracellular space] <-> Losartan-N1-glucuronide [periplasm]

631. Glucuronate transport in via proton symport Losartan-N1-glucuronide, periplasmatic
   H+ [periplasm] + Losartan-N1-glucuronide [periplasm] -> H+ [cytosol] + Losartan-N1-glucuronide [cytosol]

632. Losartan-M4 (glucuronide derivative) diffusion extracellular to periplasm
   Losartan-M4 (glucuronide derivative) [extracellular space] <-> Losartan-M4 (glucuronide derivative) [periplasm]

633. Glucuronate transport in via proton symport Losartan-M4 (glucuronide derivative), periplasmatic
   H+ [periplasm] + Losartan-M4 (glucuronide derivative) [periplasm] -> H+ [cytosol] + Losartan-M4 (glucuronide derivative) [cytosol]

634. Losartan-N2-glucuronide / Losartan-M7 diffusion extracellular to periplasm
   Losartan-N2-glucuronide / Losartan-M7 [extracellular space] <-> Losartan-N2-glucuronide / Losartan-M7 [periplasm]

635. Glucuronate transport in via proton symport Losartan-N2-glucuronide / Losartan-M7, periplasmatic
   H+ [periplasm] + Losartan-N2-glucuronide / Losartan-M7 [periplasm] -> H+ [cytosol] + Losartan-N2-glucuronide / Losartan-M7 [cytosol]

636. beta-glucuronidase reaction product export Losartan, periplasmatic
   Losartan [cytosol] -> Losartan [periplasm]

637. Losartan diffusion extracellular to periplasm
   Losartan [extracellular space] <-> Losartan [periplasm]

638. L-lysine diffusion extracellular to periplasm
   L-lysine [extracellular space] <-> L-lysine [periplasm]

639. L-lysine transport out via proton antiport (cytoplasm to extracellular), periplasmatic
   H+ [periplasm] + L-lysine [cytosol] -> H+ [cytosol] + L-lysine [periplasm]

640. Maltose diffusion extracellular to periplasm
   Maltose [extracellular space] <-> Maltose [periplasm]

641. maltose transport via ABC system, periplasmatic, EC 3.6.3.19
   ATP [cytosol] + H2O [cytosol] + Maltose [periplasm] -> ADP [cytosol] + H+ [cytosol] + Maltose [cytosol] + phosphate [cytosol]

642. maltose transport via PEP:Pyr PTS, periplasmatic
   Maltose [periplasm] + Phosphoenolpyruvate [cytosol] -> Maltose 6-phosphate [cytosol] + Pyruvate [cytosol]

643. (S)-malate(2-) diffusion extracellular to periplasm
   L-malate [extracellular space] <-> L-malate [periplasm]

644. Malate transport via proton symport (2 H), periplasmatic
   2 H+ [periplasm] + L-malate [periplasm] -> 2 H+ [cytosol] + L-malate [cytosol]

645. D-Mannose 6-phosphate diffusion extracellular to periplasm
   D-Mannose 6-phosphate [extracellular space] <-> D-Mannose 6-phosphate [periplasm]

646. Mannose-6-phosphate transport via phosphate antiport, periplasmatic
   D-Mannose 6-phosphate [periplasm] + 2 phosphate [cytosol] -> D-Mannose 6-phosphate [cytosol] + 2 phosphate [periplasm]

647. D-Mannose diffusion extracellular to periplasm
   D-Mannose [extracellular space] <-> D-Mannose [periplasm]

648. D-mannose transport via PEP:Pyr PTS, periplasmatic
   D-Mannose [periplasm] + Phosphoenolpyruvate [cytosol] -> D-Mannose 6-phosphate [cytosol] + Pyruvate [cytosol]

649. Midazolam-Glucuronide diffusion extracellular to periplasm
   Midazolam-Glucuronide [extracellular space] <-> Midazolam-Glucuronide [periplasm]

650. Glucuronate transport in via proton symport Midazolam-glucuronide, periplasmatic
   H+ [periplasm] + Midazolam-Glucuronide [periplasm] -> H+ [cytosol] + Midazolam-Glucuronide [cytosol]

651. Midazolam Glucuronide diffusion extracellular to periplasm
   Midazolam Glucuronide [extracellular space] <-> Midazolam Glucuronide [periplasm]

652. Glucuronate transport in via proton symport Midazolam Glucuronide, periplasmatic
   H+ [periplasm] + Midazolam Glucuronide [periplasm] -> H+ [cytosol] + Midazolam Glucuronide [cytosol]

653. beta-glucuronidase reaction product export Midazolam, periplasmatic
   Midazolam [cytosol] -> Midazolam [periplasm]

654. Midazolam diffusion extracellular to periplasm
   Midazolam [extracellular space] <-> Midazolam [periplasm]

655. Melibiose diffusion extracellular to periplasm
   Melibiose [extracellular space] <-> Melibiose [periplasm]

656. Melibiose transport in via symport, reversible, periplasmatic
   H+ [periplasm] + Melibiose [periplasm] <-> H+ [cytosol] + Melibiose [cytosol]

657. methanol diffusion extracellular to periplasm
   methanol [extracellular space] <-> methanol [periplasm]

658. Methanol Diffusion, periplasmatic
   methanol [periplasm] <-> methanol [cytosol]

659. L-methionyl-L-alanine diffusion extracellular to periplasm
   L-methionyl-L-alanine [extracellular space] <-> L-methionyl-L-alanine [periplasm]

660. L-methionyl-L-alanine transport via ABC system, periplasmatic
   ATP [cytosol] + H2O [cytosol] + L-methionyl-L-alanine [periplasm] -> ADP [cytosol] + H+ [cytosol] + L-methionyl-L-alanine [cytosol] + phosphate [cytosol]

661. L-methionine-R-sulfoxide diffusion extracellular to periplasm
   L-methionine-R-sulfoxide [extracellular space] <-> L-methionine-R-sulfoxide [periplasm]

662. L-methionine R-oxide transport via ABC system, periplasmatic
   ATP [cytosol] + H2O [cytosol] + L-methionine-R-sulfoxide [periplasm] -> ADP [cytosol] + H+ [cytosol] + L-methionine-R-sulfoxide [cytosol] + phosphate [cytosol]

663. L-Methionine Sulfoxide diffusion extracellular to periplasm
   L-Methionine Sulfoxide [extracellular space] <-> L-Methionine Sulfoxide [periplasm]

664. L-methionine S-oxide transport via ABC system, periplasmatic
   ATP [cytosol] + H2O [cytosol] + L-Methionine Sulfoxide [periplasm] -> ADP [cytosol] + H+ [cytosol] + L-Methionine Sulfoxide [cytosol] + phosphate [cytosol]

665. D-Methionine diffusion extracellular to periplasm
   D-Methionine [extracellular space] <-> D-Methionine [periplasm]

666. D-methionine transport via ABC system, periplasmatic
   ATP [cytosol] + H2O [cytosol] + D-Methionine [periplasm] -> ADP [cytosol] + H+ [cytosol] + D-Methionine [cytosol] + phosphate [cytosol]

667. L-methionine diffusion extracellular to periplasm
   L-methionine [extracellular space] <-> L-methionine [periplasm]

668. L-methionine transport via ABC system, periplasmatic
   ATP [cytosol] + H2O [cytosol] + L-methionine [periplasm] -> ADP [cytosol] + H+ [cytosol] + L-methionine [cytosol] + phosphate [cytosol]

669. magnesium diffusion extracellular to periplasm
   magnesium [extracellular space] <-> magnesium [periplasm]

670. magnesium transport via ABC system, periplasmatic
   ATP [cytosol] + H2O [cytosol] + magnesium [periplasm] -> ADP [cytosol] + H+ [cytosol] + magnesium [cytosol] + phosphate [cytosol]

671. magnesium transport in/out via permease (no H+), periplasmatic
   magnesium [cytosol] <-> magnesium [periplasm]

672. Misonidazole Glucuronide diffusion extracellular to periplasm
   Misonidazole Glucuronide [extracellular space] <-> Misonidazole Glucuronide [periplasm]

673. Glucuronate transport in via proton symport Misonidazole Glucuronide, periplasmatic
   H+ [periplasm] + Misonidazole Glucuronide [periplasm] -> H+ [cytosol] + Misonidazole Glucuronide [cytosol]

674. beta-glucuronidase reaction product export Misonidazole, periplasmatic
   Misonidazole [cytosol] -> Misonidazole [periplasm]

675. Misonidazole diffusion extracellular to periplasm
   Misonidazole [extracellular space] <-> Misonidazole [periplasm]

676. Menaquinone Secretion/ Uptake (Menaquinone 8), periplasmatic
   Menaquinone 8 [cytosol] <-> Menaquinone 8 [periplasm]

677. Menaquinone 8 diffusion extracellular to periplasm
   Menaquinone 8 [extracellular space] <-> Menaquinone 8 [periplasm]

678. Mn2+ diffusion extracellular to periplasm
   Mn2+ [extracellular space] <-> Mn2+ [periplasm]

679. manganese transport via ABC system, periplasmatic
   ATP [cytosol] + H2O [cytosol] + Mn2+ [periplasm] -> ADP [cytosol] + H+ [cytosol] + Mn2+ [cytosol] + phosphate [cytosol]

680. manganese transport in via proton symport, periplasmatic
   H+ [periplasm] + Mn2+ [periplasm] -> H+ [cytosol] + Mn2+ [cytosol]

681. D-Mannitol diffusion extracellular to periplasm
   D-Mannitol [extracellular space] <-> D-Mannitol [periplasm]

682. mannitol transport via PEP:Pyr PTS, periplasmatic
   D-Mannitol [periplasm] + Phosphoenolpyruvate [cytosol] -> D-Mannitol 1-phosphate [cytosol] + Pyruvate [cytosol]

683. 3-(n-Morpholino)Propanesulfonic Acid diffusion extracellular to periplasm
   3-(n-Morpholino)Propanesulfonic Acid [extracellular space] <-> 3-(n-Morpholino)Propanesulfonic Acid [periplasm]

684. MOPS transport via ABC system, periplasmatic
   ATP [cytosol] + H2O [cytosol] + 3-(n-Morpholino)Propanesulfonic Acid [periplasm] -> ADP [cytosol] + H+ [cytosol] + 3-(n-Morpholino)Propanesulfonic Acid [cytosol] + phosphate [cytosol]

685. Morphine 3-Glucuronide diffusion extracellular to periplasm
   Morphine 3-Glucuronide [extracellular space] <-> Morphine 3-Glucuronide [periplasm]

686. Glucuronate transport in via proton symport Morphine 3-Glucuronide, periplasmatic
   H+ [periplasm] + Morphine 3-Glucuronide [periplasm] -> H+ [cytosol] + Morphine 3-Glucuronide [cytosol]

687. Morphine 6-Glucuronide diffusion extracellular to periplasm
   Morphine 6-Glucuronide [extracellular space] <-> Morphine 6-Glucuronide [periplasm]

688. Glucuronate transport in via proton symport Morphine 6-Glucuronide, periplasmatic
   H+ [periplasm] + Morphine 6-Glucuronide [periplasm] -> H+ [cytosol] + Morphine 6-Glucuronide [cytosol]

689. beta-glucuronidase reaction product export Morphine, periplasmatic
   Morphine [cytosol] -> Morphine [periplasm]

690. Morphine diffusion extracellular to periplasm
   Morphine [extracellular space] <-> Morphine [periplasm]

691. methanesulfonate diffusion extracellular to periplasm
   methanesulfonate [extracellular space] <-> methanesulfonate [periplasm]

692. methanesulfonate transport via ABC system (periplasm), periplasmatic
   ATP [cytosol] + H2O [cytosol] + methanesulfonate [periplasm] -> ADP [cytosol] + H+ [cytosol] + methanesulfonate [cytosol] + phosphate [cytosol]

693. Metronidazole Beta-D-Glucuronide diffusion extracellular to periplasm
   Metronidazole Beta-D-Glucuronide [extracellular space] <-> Metronidazole Beta-D-Glucuronide [periplasm]

694. Glucuronate transport in via proton symport Metronidazole Beta-D-Glucuronide, periplasmatic
   H+ [periplasm] + Metronidazole Beta-D-Glucuronide [periplasm] -> H+ [cytosol] + Metronidazole Beta-D-Glucuronide [cytosol]

695. beta-glucuronidase reaction product export Metronidazole, periplasmatic
   Metronidazole [cytosol] -> Metronidazole [periplasm]

696. Metronidazole diffusion extracellular to periplasm
   Metronidazole [extracellular space] <-> Metronidazole [periplasm]

697. Sodium diffusion extracellular to periplasm
   Sodium [extracellular space] <-> Sodium [periplasm]

698. Sodium Proton Antiporter (H:Na Is 1:1), periplasmatic
   H+ [periplasm] + Sodium [cytosol] <-> H+ [cytosol] + Sodium [periplasm]

699. Nitrosochloramphenicol diffusion extracellular to periplasm
   Nitrosochloramphenicol [extracellular space] <-> Nitrosochloramphenicol [periplasm]

700. Transport of Ammonium ion, periplasmatic
   Ammonium [periplasm] <-> Ammonium [cytosol]

701. Ammonium diffusion extracellular to periplasm
   Ammonium [extracellular space] <-> Ammonium [periplasm]

702. NMN diffusion extracellular to periplasm
   NMN [extracellular space] <-> NMN [periplasm]

703. NMN permease, periplasmatic
   NMN [periplasm] -> NMN [cytosol]

704. Nitrite diffusion extracellular to periplasm
   Nitrite [extracellular space] <-> Nitrite [periplasm]

705. nitrite transport in via proton symport, irreversible, periplasmatic
   H+ [periplasm] + Nitrite [periplasm] -> H+ [cytosol] + Nitrite [cytosol]

706. nitrate transport in via nitrite antiport, periplasmatic
   Nitrite [cytosol] + Nitrate [periplasm] -> Nitrite [periplasm] + Nitrate [cytosol]

707. Nitrate diffusion extracellular to periplasm
   Nitrate [extracellular space] <-> Nitrate [periplasm]

708. Nisoldipine (M5) Glucuronide diffusion extracellular to periplasm
   Nisoldipine (M5) Glucuronide [extracellular space] <-> Nisoldipine (M5) Glucuronide [periplasm]

709. Glucuronate transport in via proton symport Nisoldipine (M5) Glucuronide, periplasmatic
   H+ [periplasm] + Nisoldipine (M5) Glucuronide [periplasm] -> H+ [cytosol] + Nisoldipine (M5) Glucuronide [cytosol]

710. beta-glucuronidase reaction product export Nisoldipine (M5), periplasmatic
   Nisoldipine (M5) [cytosol] -> Nisoldipine (M5) [periplasm]

711. Nisoldipine (M5) diffusion extracellular to periplasm
   Nisoldipine (M5) [extracellular space] <-> Nisoldipine (M5) [periplasm]

712. Norverapamil Glucuronide diffusion extracellular to periplasm
   Norverapamil Glucuronide [extracellular space] <-> Norverapamil Glucuronide [periplasm]

713. Glucuronate transport in via proton symport Norverapamil Glucuronide, periplasmatic
   H+ [periplasm] + Norverapamil Glucuronide [periplasm] -> H+ [cytosol] + Norverapamil Glucuronide [cytosol]

714. Norverapamil diffusion extracellular to periplasm
   Norverapamil [extracellular space] <-> Norverapamil [periplasm]

715. Nitrazepam, Benzalin, Neozepam diffusion extracellular to periplasm
   Nitrazepam, Benzalin, Neozepam [extracellular space] <-> Nitrazepam, Benzalin, Neozepam [periplasm]

716. N-Hydroxylated Phenacetin Glucuronide diffusion extracellular to periplasm
   N-Hydroxylated Phenacetin Glucuronide [extracellular space] <-> N-Hydroxylated Phenacetin Glucuronide [periplasm]

717. Glucuronate transport in via proton symport N-Hydroxylated Phenacetin Glucuronide, periplasmatic
   N-Hydroxylated Phenacetin Glucuronide [periplasm] + H+ [periplasm] -> N-Hydroxylated Phenacetin Glucuronide [cytosol] + H+ [cytosol]

718. beta-glucuronidase reaction product export N-Hydroxylated Phenacetin, periplasmatic
   N-Hydroxylated Phenacetin [cytosol] -> N-Hydroxylated Phenacetin [periplasm]

719. N-Hydroxylated Phenacetin diffusion extracellular to periplasm
   N-Hydroxylated Phenacetin [extracellular space] <-> N-Hydroxylated Phenacetin [periplasm]

720. O2 transport in via diffusion, periplasmatic
   O2 [periplasm] -> O2 [cytosol]

721. O2 diffusion extracellular to periplasm
   O2 [extracellular space] <-> O2 [periplasm]

722. octadecanoate (n-C18:0) diffusion extracellular to periplasm
   octadecanoate (n-C18:0) [extracellular space] <-> octadecanoate (n-C18:0) [periplasm]

723. Octadecanoate transport via proton symport, periplasmatic
   H+ [periplasm] + octadecanoate (n-C18:0) [periplasm] -> H+ [cytosol] + octadecanoate (n-C18:0) [cytosol]

724. O-Desmethylepigalantamine Glucuronide diffusion extracellular to periplasm
   O-Desmethylepigalantamine Glucuronide [extracellular space] <-> O-Desmethylepigalantamine Glucuronide [periplasm]

725. Glucuronate transport in via proton symport O-Desmethylepigalantamine Glucuronide, periplasmatic
   H+ [periplasm] + O-Desmethylepigalantamine Glucuronide [periplasm] -> H+ [cytosol] + O-Desmethylepigalantamine Glucuronide [cytosol]

726. beta-glucuronidase reaction product export O-Desmethylepigalantamine, periplasmatic
   O-Desmethylepigalantamine [cytosol] -> O-Desmethylepigalantamine [periplasm]

727. O-Desmethylepigalantamine diffusion extracellular to periplasm
   O-Desmethylepigalantamine [extracellular space] <-> O-Desmethylepigalantamine [periplasm]

728. O-Desmethylgalantamine Glucuronide diffusion extracellular to periplasm
   O-Desmethylgalantamine Glucuronide [extracellular space] <-> O-Desmethylgalantamine Glucuronide [periplasm]

729. Glucuronate transport in via proton symport O-Desmethylgalantamine Glucuronide, periplasmatic
   H+ [periplasm] + O-Desmethylgalantamine Glucuronide [periplasm] -> H+ [cytosol] + O-Desmethylgalantamine Glucuronide [cytosol]

730. beta-glucuronidase reaction product export O-Desmethylgalantamine, periplasmatic
   O-Desmethylgalantamine [cytosol] -> O-Desmethylgalantamine [periplasm]

731. O-Desmethylgalantamine diffusion extracellular to periplasm
   O-Desmethylgalantamine [extracellular space] <-> O-Desmethylgalantamine [periplasm]

732. Etravarine Monohydroxylated Glucuronide (M7) diffusion extracellular to periplasm
   Etravarine Monohydroxylated Glucuronide (M7) [extracellular space] <-> Etravarine Monohydroxylated Glucuronide (M7) [periplasm]

733. Glucuronate transport in via proton symport Etravarine Monohydroxylated Glucuronide (M7), periplasmatic
   H+ [periplasm] + Etravarine Monohydroxylated Glucuronide (M7) [periplasm] -> H+ [cytosol] + Etravarine Monohydroxylated Glucuronide (M7) [cytosol]

734. beta-glucuronidase reaction product export Etravarine Monohydroxylated (M1  M2  M3), periplasmatic
   Etravarine Monohydroxylated (M1, M2, M3) [cytosol] -> Etravarine Monohydroxylated (M1, M2, M3) [periplasm]

735. Etravarine Monohydroxylated (M1, M2, M3) diffusion extracellular to periplasm
   Etravarine Monohydroxylated (M1, M2, M3) [extracellular space] <-> Etravarine Monohydroxylated (M1, M2, M3) [periplasm]

736. Phenobarbital O-Glucuronide diffusion extracellular to periplasm
   Phenobarbital O-Glucuronide [extracellular space] <-> Phenobarbital O-Glucuronide [periplasm]

737. Glucuronate transport in via proton symport Phenobarbital O-Glucuronide, periplasmatic
   H+ [periplasm] + Phenobarbital O-Glucuronide [periplasm] -> H+ [cytosol] + Phenobarbital O-Glucuronide [cytosol]

738. beta-glucuronidase reaction product export P-Hydroxyphenobarbital, periplasmatic
   P-Hydroxyphenobarbital [cytosol] -> P-Hydroxyphenobarbital [periplasm]

739. P-Hydroxyphenobarbital diffusion extracellular to periplasm
   P-Hydroxyphenobarbital [extracellular space] <-> P-Hydroxyphenobarbital [periplasm]

740. Lead diffusion extracellular to periplasm
   Lead [extracellular space] <-> Lead [periplasm]

741. Lead (Pb+2) ABC transporter, periplasmatic
   ATP [cytosol] + H2O [cytosol] + Lead [cytosol] -> ADP [cytosol] + H+ [cytosol] + Lead [periplasm] + phosphate [cytosol]

742. p-Cresol diffusion extracellular to periplasm
   p-Cresol [extracellular space] <-> p-Cresol [periplasm]

743. p-cresol transport via proton symport, periplasmatic
   H+ [periplasm] + p-Cresol [periplasm] <-> H+ [cytosol] + p-Cresol [cytosol]

744. Protoheme diffusion extracellular to periplasm
   Protoheme [extracellular space] <-> Protoheme [periplasm]

745. Heme transport via ABC system, periplasmatic
   ATP [cytosol] + H2O [cytosol] + Protoheme [periplasm] -> ADP [cytosol] + H+ [cytosol] + Protoheme [cytosol] + phosphate [cytosol]

746. L-phenylalanine diffusion extracellular to periplasm
   L-phenylalanine [extracellular space] <-> L-phenylalanine [periplasm]

747. L-phenylalanine reversible transport via proton symport, periplasmatic
   H+ [periplasm] + L-phenylalanine [periplasm] <-> H+ [cytosol] + L-phenylalanine [cytosol]

748. 3-(3-Hydroxyphenyl)Propionate Glucuronide diffusion extracellular to periplasm
   3-(3-Hydroxyphenyl)Propionate Glucuronide [extracellular space] <-> 3-(3-Hydroxyphenyl)Propionate Glucuronide [periplasm]

749. Glucuronate transport in via proton symport 3-(3-Hydroxyphenyl)Propionate Glucuronide, periplasmatic
   H+ [periplasm] + 3-(3-Hydroxyphenyl)Propionate Glucuronide [periplasm] -> H+ [cytosol] + 3-(3-Hydroxyphenyl)Propionate Glucuronide [cytosol]

750. beta-glucuronidase reaction product export 3-(3-hydroxyphenyl)propionate, periplasmatic
   p-hydroxyphenylpropionic acid [cytosol] -> p-hydroxyphenylpropionic acid [periplasm]

751. p-hydroxyphenylpropionic acid diffusion extracellular to periplasm
   p-hydroxyphenylpropionic acid [extracellular space] <-> p-hydroxyphenylpropionic acid [periplasm]

752. Phenacetin Glucuronide diffusion extracellular to periplasm
   Phenacetin Glucuronide [extracellular space] <-> Phenacetin Glucuronide [periplasm]

753. Glucuronate transport in via proton symport Phenacetin Glucuronide, periplasmatic
   H+ [periplasm] + Phenacetin Glucuronide [periplasm] -> H+ [cytosol] + Phenacetin Glucuronide [cytosol]

754. Pimelate diffusion extracellular to periplasm
   Pimelate [extracellular space] <-> Pimelate [periplasm]

755. pimelate transport via diffusion, reversible, periplasmatic
   Pimelate [periplasm] <-> Pimelate [cytosol]

756. phosphate transport via ABC system, periplasmatic
   ATP [cytosol] + H2O [cytosol] + phosphate [periplasm] -> ADP [cytosol] + H+ [cytosol] + 2 phosphate [cytosol]

757. PIt6b irreversible, periplasmatic
   H+ [periplasm] + phosphate [periplasm] -> H+ [cytosol] + phosphate [cytosol]

758. PIt7ir, periplasmatic
   3 Sodium [periplasm] + phosphate [periplasm] -> 3 Sodium [cytosol] + phosphate [cytosol]

759. hydrogenphosphate diffusion extracellular to periplasm
   phosphate [extracellular space] <-> phosphate [periplasm]

760. (R)-Pantothenate diffusion extracellular to periplasm
   (R)-Pantothenate [extracellular space] <-> (R)-Pantothenate [periplasm]

761. Pantothenate sodium symporter, periplasmatic
   Sodium [periplasm] + (R)-Pantothenate [periplasm] -> Sodium [cytosol] + (R)-Pantothenate [cytosol]

762. Diphosphate export via proton symport, periplasmatic
   H+ [cytosol] + Diphosphate [cytosol] -> H+ [periplasm] + Diphosphate [periplasm]

763. Diphosphate diffusion extracellular to periplasm
   Diphosphate [extracellular space] <-> Diphosphate [periplasm]

764. Phenylpropanoate diffusion extracellular to periplasm
   Phenylpropanoate [extracellular space] <-> Phenylpropanoate [periplasm]

765. 3-phenylpropionate transport via proton symport, reversible, periplasmatic
   H+ [periplasm] + Phenylpropanoate [periplasm] <-> H+ [cytosol] + Phenylpropanoate [cytosol]

766. Probenecid Acyl Beta-D-Glucuronide diffusion extracellular to periplasm
   Probenecid Acyl Beta-D-Glucuronide [extracellular space] <-> Probenecid Acyl Beta-D-Glucuronide [periplasm]

767. Glucuronate transport in via proton symport Probenecid Acyl Beta-D-Glucuronide, periplasmatic
   H+ [periplasm] + Probenecid Acyl Beta-D-Glucuronide [periplasm] -> H+ [cytosol] + Probenecid Acyl Beta-D-Glucuronide [cytosol]

768. beta-glucuronidase reaction product export Probenecid, periplasmatic
   Probenecid [cytosol] -> Probenecid [periplasm]

769. Probenecid diffusion extracellular to periplasm
   Probenecid [extracellular space] <-> Probenecid [periplasm]

770. Prontosil Glucuronide diffusion extracellular to periplasm
   Prontosil Glucuronide [extracellular space] <-> Prontosil Glucuronide [periplasm]

771. Glucuronate transport in via proton symport Prontosil Glucuronide, periplasmatic
   H+ [periplasm] + Prontosil Glucuronide [periplasm] -> H+ [cytosol] + Prontosil Glucuronide [cytosol]

772. beta-glucuronidase reaction product export Prontosil, periplasmatic
   Prontosil [cytosol] -> Prontosil [periplasm]

773. Prontosil diffusion extracellular to periplasm
   Prontosil [extracellular space] <-> Prontosil [periplasm]

774. Propranolol Glucuronide diffusion extracellular to periplasm
   Propranolol Glucuronide [extracellular space] <-> Propranolol Glucuronide [periplasm]

775. Glucuronate transport in via proton symport Propranolol Glucuronide, periplasmatic
   H+ [periplasm] + Propranolol Glucuronide [periplasm] -> H+ [cytosol] + Propranolol Glucuronide [cytosol]

776. beta-glucuronidase reaction product export Propranolol, periplasmatic
   Propranolol [cytosol] -> Propranolol [periplasm]

777. Propranolol diffusion extracellular to periplasm
   Propranolol [extracellular space] <-> Propranolol [periplasm]

778. L-proline diffusion extracellular to periplasm
   L-proline [extracellular space] <-> L-proline [periplasm]

779. Transport of Proline via Pat4, periplasmatic
   L-proline [periplasm] <-> L-proline [cytosol]

780. L-proline transport via ABC system, periplasmatic
   ATP [cytosol] + H2O [cytosol] + L-proline [periplasm] -> ADP [cytosol] + H+ [cytosol] + phosphate [cytosol] + L-proline [cytosol]

781. L proline transport in via proton symport, periplasmatic
   H+ [periplasm] + L-proline [periplasm] -> H+ [cytosol] + L-proline [cytosol]

782. Na+/Proline-L Symporter, periplasmatic
   Sodium [periplasm] + L-proline [periplasm] -> Sodium [cytosol] + L-proline [cytosol]

783. Paroxetine Mii Glucuronide diffusion extracellular to periplasm
   Paroxetine Mii Glucuronide [extracellular space] <-> Paroxetine Mii Glucuronide [periplasm]

784. Glucuronate transport in via proton symport Paroxetine Mii Glucuronide, periplasmatic
   H+ [periplasm] + Paroxetine Mii Glucuronide [periplasm] -> H+ [cytosol] + Paroxetine Mii Glucuronide [cytosol]

785. beta-glucuronidase reaction product export Paroxetine Mii, periplasmatic
   Paroxetine Mii [cytosol] -> Paroxetine Mii [periplasm]

786. Paroxetine Mii diffusion extracellular to periplasm
   Paroxetine Mii [extracellular space] <-> Paroxetine Mii [periplasm]

787. Paroxetine Mi Glucuronide diffusion extracellular to periplasm
   Paroxetine Mi Glucuronide [extracellular space] <-> Paroxetine Mi Glucuronide [periplasm]

788. Glucuronate transport in via proton symport Paroxetine Mi Glucuronide, periplasmatic
   H+ [periplasm] + Paroxetine Mi Glucuronide [periplasm] -> H+ [cytosol] + Paroxetine Mi Glucuronide [cytosol]

789. beta-glucuronidase reaction product export Paroxetine Mi, periplasmatic
   Paroxetine Mi [cytosol] -> Paroxetine Mi [periplasm]

790. Paroxetine Mi diffusion extracellular to periplasm
   Paroxetine Mi [extracellular space] <-> Paroxetine Mi [periplasm]

791. Putrescine diffusion extracellular to periplasm
   Putrescine [extracellular space] <-> Putrescine [periplasm]

792. Putrescine-ABC transport, periplasmatic, EC 3.6.3.31
   ATP [cytosol] + H2O [cytosol] + Putrescine [periplasm] -> ADP [cytosol] + H+ [cytosol] + phosphate [cytosol] + Putrescine [cytosol]

793. putrescine transport in via proton symport, periplasmatic
   H+ [periplasm] + Putrescine [periplasm] -> H+ [cytosol] + Putrescine [cytosol]

794. pitavastatin-glucuronide diffusion extracellular to periplasm
   pitavastatin-glucuronide [extracellular space] <-> pitavastatin-glucuronide [periplasm]

795. Glucuronate transport in via proton symport pitavastatin-glucuronide, periplasmatic
   H+ [periplasm] + pitavastatin-glucuronide [periplasm] -> H+ [cytosol] + pitavastatin-glucuronide [cytosol]

796. beta-glucuronidase reaction product export pitavastatin, periplasmatic
   pitavastatin [cytosol] -> pitavastatin [periplasm]

797. pitavastatin diffusion extracellular to periplasm
   pitavastatin [extracellular space] <-> pitavastatin [periplasm]

798. pravastatin glucuronide diffusion extracellular to periplasm
   pravastatin glucuronide [extracellular space] <-> pravastatin glucuronide [periplasm]

799. Glucuronate transport in via proton symport pravastatin glucuronide, periplasmatic
   H+ [periplasm] + pravastatin glucuronide [periplasm] -> H+ [cytosol] + pravastatin glucuronide [cytosol]

800. beta-glucuronidase reaction product export pravastatin, periplasmatic
   pravastatin [cytosol] -> pravastatin [periplasm]

801. pravastatin diffusion extracellular to periplasm
   pravastatin [extracellular space] <-> pravastatin [periplasm]

802. Ubiquinone-8 diffusion extracellular to periplasm
   Ubiquinone-8 [extracellular space] <-> Ubiquinone-8 [periplasm]

803. Lactam N-Glucuronide Of R406 diffusion extracellular to periplasm
   Lactam N-Glucuronide Of R406 [extracellular space] <-> Lactam N-Glucuronide Of R406 [periplasm]

804. Glucuronate transport in via proton symport Lactam N-Glucuronide Of R406, periplasmatic
   H+ [periplasm] + Lactam N-Glucuronide Of R406 [periplasm] -> H+ [cytosol] + Lactam N-Glucuronide Of R406 [cytosol]

805. beta-glucuronidase reaction product export R406, periplasmatic
   R406 [cytosol] -> R406 [periplasm]

806. R406 diffusion extracellular to periplasm
   R406 [extracellular space] <-> R406 [periplasm]

807. Glucuronide R529 diffusion extracellular to periplasm
   Glucuronide R529 [extracellular space] <-> Glucuronide R529 [periplasm]

808. Glucuronate transport in via proton symport Glucuronide R529, periplasmatic
   H+ [periplasm] + Glucuronide R529 [periplasm] -> H+ [cytosol] + Glucuronide R529 [cytosol]

809. beta-glucuronidase reaction product export R529, periplasmatic
   R529 [cytosol] -> R529 [periplasm]

810. R529 diffusion extracellular to periplasm
   R529 [extracellular space] <-> R529 [periplasm]

811. R788 (Fostamatinib) diffusion extracellular to periplasm
   R788 (Fostamatinib) [extracellular space] <-> R788 (Fostamatinib) [periplasm]

812. regorafenib-N-?î?Ö-glucuronide diffusion extracellular to periplasm
   regorafenib-N-ß-glucuronide [extracellular space] <-> regorafenib-N-ß-glucuronide [periplasm]

813. Glucuronate transport in via proton symport regorafenib-glucuronide, periplasmatic
   H+ [periplasm] + regorafenib-N-ß-glucuronide [periplasm] -> H+ [cytosol] + regorafenib-N-ß-glucuronide [cytosol]

814. beta-glucuronidase reaction product export regorafenib, periplasmatic
   Regorafenib [cytosol] -> Regorafenib [periplasm]

815. Regorafenib diffusion extracellular to periplasm
   Regorafenib [extracellular space] <-> Regorafenib [periplasm]

816. Repaglinide Acyl-Beta-D-Glucuronide diffusion extracellular to periplasm
   Repaglinide Acyl-Beta-D-Glucuronide [extracellular space] <-> Repaglinide Acyl-Beta-D-Glucuronide [periplasm]

817. Glucuronate transport in via proton symport Repaglinide Acyl-Beta-D-Glucuronide, periplasmatic
   H+ [periplasm] + Repaglinide Acyl-Beta-D-Glucuronide [periplasm] -> H+ [cytosol] + Repaglinide Acyl-Beta-D-Glucuronide [cytosol]

818. beta-glucuronidase reaction product export Repaglinide, periplasmatic
   Repaglinide [cytosol] -> Repaglinide [periplasm]

819. Repaglinide diffusion extracellular to periplasm
   Repaglinide [extracellular space] <-> Repaglinide [periplasm]

820. D-ribose diffusion extracellular to periplasm
   D-ribose [extracellular space] <-> D-ribose [periplasm]

821. D-ribose transport via ABC system, periplasmatic, EC 3.6.3.17
   ATP [cytosol] + H2O [cytosol] + D-ribose [periplasm] -> ADP [cytosol] + H+ [cytosol] + phosphate [cytosol] + D-ribose [cytosol]

822. D-ribose transport out via ABC system, periplasmatic
   ATP [cytosol] + H2O [cytosol] + D-ribose [cytosol] -> ADP [cytosol] + H+ [cytosol] + phosphate [cytosol] + D-ribose [periplasm]

823. SKF 104557 Carbamyl Glucuronide diffusion extracellular to periplasm
   SKF 104557 Carbamyl Glucuronide [extracellular space] <-> SKF 104557 Carbamyl Glucuronide [periplasm]

824. Glucuronate transport in via proton symport SKF 104557 Carbamyl Glucuronide, periplasmatic
   H+ [periplasm] + SKF 104557 Carbamyl Glucuronide [periplasm] -> H+ [cytosol] + SKF 104557 Carbamyl Glucuronide [cytosol]

825. beta-glucuronidase reaction product export SKF 104557  (N-Despropyl Ropinirole), periplasmatic
   SKF 104557 (N-Despropyl Ropinirole) [cytosol] -> SKF 104557 (N-Despropyl Ropinirole) [periplasm]

826. SKF 104557  (N-Despropyl Ropinirole) diffusion extracellular to periplasm
   SKF 104557 (N-Despropyl Ropinirole) [extracellular space] <-> SKF 104557 (N-Despropyl Ropinirole) [periplasm]

827. SKF 96990 Glucuronide diffusion extracellular to periplasm
   SKF 96990 Glucuronide [extracellular space] <-> SKF 96990 Glucuronide [periplasm]

828. Glucuronate transport in via proton symport SKF 96990 Glucuronide, periplasmatic
   H+ [periplasm] + SKF 96990 Glucuronide [periplasm] -> H+ [cytosol] + SKF 96990 Glucuronide [cytosol]

829. beta-glucuronidase reaction product export SKF 96990, periplasmatic
   SKF 96990 [cytosol] -> SKF 96990 [periplasm]

830. SKF 96990 diffusion extracellular to periplasm
   SKF 96990 [extracellular space] <-> SKF 96990 [periplasm]

831. SKF 89124 Glucuronide diffusion extracellular to periplasm
   SKF 89124 Glucuronide [extracellular space] <-> SKF 89124 Glucuronide [periplasm]

832. Glucuronate transport in via proton symport SKF 89124 Glucuronide, periplasmatic
   H+ [periplasm] + SKF 89124 Glucuronide [periplasm] -> H+ [cytosol] + SKF 89124 Glucuronide [cytosol]

833. beta-glucuronidase reaction product export Hydroxy Ropinirole, periplasmatic
   Hydroxy Ropinirole [cytosol] -> Hydroxy Ropinirole [periplasm]

834. Hydroxy Ropinirole diffusion extracellular to periplasm
   Hydroxy Ropinirole [extracellular space] <-> Hydroxy Ropinirole [periplasm]

835. rosuvastatin-glucuronide diffusion extracellular to periplasm
   rosuvastatin-glucuronide [extracellular space] <-> rosuvastatin-glucuronide [periplasm]

Subsystem: Transport, periplasmatic